One subsystem of KBase model GCF_000306785.1, a genome-scale metabolic model of Modestobacter italicus: 10 reactions and 14 genes.
The model file names no subsystems; reactions are grouped by the subsystem or pathway that their identifiers have in BiGG, VMH, KEGG or MetaCyc, so a group may be only a fragment of its pathway.

1. 2-phenylacetamide amidohydrolase, EC 3.5.1.4
   H2O + H+ + 2-Phenylacetamide <=> NH3 + PACT  (cytosol)
   Genes: MODMU_RS25320 and MODMU_RS25310

2. Phenylacetate:CoA ligase, EC 6.2.1.30
   ATP + CoA + PACT => PPi + AMP + 2 H+ + Phenylacetyl-CoA  (cytosol)
   Genes: MODMU_RS11055

3. 3-(2-hydroxyphenyl)propanoate,NADH2:oxygen oxidoreductase(3-hydroxylating), EC 1.14.13.4
   NADH + O2 + H+ + Melilotate => H2O + NAD + 2,3-Dihydroxyphenylpropanoate  (cytosol)
   Genes: MODMU_RS25615

4. 3-phenylpropanoate,NADH:oxygen oxidoreductase (2,3-hydroxylating), EC 1.14.12.19
   NADH + O2 + H+ + Phenylpropanoate => NAD + cis-3-(3-carboxyethyl)-3,5-cyclohexadiene-1,2-diol  (cytosol)
   Genes: MODMU_RS13895

5. L-phenylalanine carboxy-lyase (phenylethylamine-forming), EC 4.1.1.28, 4.1.1.53
   L-Phenylalanine + H+ => CO2 + Phenethylamine  (cytosol)
   Genes: MODMU_RS16210 and MODMU_RS08180

6. (S)-3-hydroxyacyl-CoA:NAD+ oxidoreductase, EC 1.1.1.157, 1.1.1.35
   NAD + 4 H+ + (3S)-3-Hydroxyadipyl-CoA <=> NADH + 3-Oxoadipyl-CoA  (cytosol)
   Genes: MODMU_RS18495 and MODMU_RS21395 and MODMU_RS00280

7. (2E)-3-(3-hydroxyphenyl)prop-2-enoate,NADH:oxygen oxidoreductase (2-hydroxylating), EC 1.14.13.127
   NADH + O2 + H+ + 3-Coumaric acid => H2O + NAD + 2,3-dihydroxicinnamic acid  (cytosol)
   Genes: MODMU_RS25615

8. 3-(3-hydroxyphenyl)propanoate,NADH:oxygen oxidoreductase (2-hydroxylating), EC 1.14.13.127
   NADH + O2 + H+ + Dihydro-3-coumaric acid => H2O + NAD + 2,3-Dihydroxyphenylpropanoate  (cytosol)
   Genes: MODMU_RS25615

9. L-Phenylalanine:2-oxoglutarate aminotransferase, EC 2.6.1.1, 2.6.1.5, 2.6.1.57
   2-Oxoglutarate + L-Phenylalanine <=> L-Glutamate + Phenylpyruvate  (cytosol)
   Genes: MODMU_RS22815 and MODMU_RS16370

10. Phenylpyruvate:oxygen oxidoreductase (hydroxylating,decarboxylating), EC 1.13.11.27
   O2 + Phenylpyruvate => CO2 + 2-Hydroxyphenylacetate  (cytosol)
   Genes: MODMU_RS14135 and MODMU_RS10675

Subsystem: Phenylalanine metabolism